Lactobacillus crustorum strain LMG 23699 (Tjmoutinho/Lactobacillus): Geraniol degradation
Organism: Companilactobacillus crustorum
3 reactions and 1 gene.
The model file names no subsystems; reactions are grouped by the subsystem or pathway that their identifiers have in BiGG, VMH, KEGG or MetaCyc, so a group may be only a fragment of its pathway.

1. rxn07875, EC 1.2.1.-, 1.2.1.86
   H2O + NAD + Geranial <-> NADH + 2 H+ + Geranic acid  (cytosol)
   Genes: 392416_._3_._peg_._1027

2. rxn07876, EC 1.2.1.-
   H2O + NAD + (R)-(+)-Citronellal <-> NADH + 2 H+ + Citronellate  (cytosol)
   Genes: 392416_._3_._peg_._1027

3. rxn07885, EC 1.2.1.-
   H2O + NAD + (S)-(-)-Citronellal <-> NADH + 2 H+ + Citronellate  (cytosol)
   Genes: 392416_._3_._peg_._1027